filtered-Reactions.tbl (DriesClose/Validation-PaRMMoSaHN): Spodoptera littoralis pheromone biosynthesis
Organism: an organism or community that the file does not name
12 reactions and 3 genes.

- NAD + (S)-3-Hydroxyhexadecanoyl-CoA <-> H+ + NADH + 3-Oxopalmitoyl-CoA in the cytosol. (S)-3-Hydroxyhexadecanoyl-CoA:NAD+ oxidoreductase (EC 1.1.1.35), encoded by NOEMGP_10635 or NOEMGP_14205 or NOEMGP_15045.
- NAD + (S)-3-Hydroxydodecanoyl-CoA <-> H+ + NADH + 3-Oxododecanoyl-CoA in the cytosol. (S)-3-Hydroxydodecanoyl-CoA:NAD+ oxidoreductase (EC 1.1.1.35), encoded by NOEMGP_10635 or NOEMGP_14205 or NOEMGP_15045.
- NAD + (S)-Hydroxydecanoyl-CoA <-> H+ + NADH + 3-Oxodecanoyl-CoA in the cytosol. (S)-Hydroxydecanoyl-CoA:NAD+ oxidoreductase (EC 1.1.1.35), encoded by NOEMGP_10635 or NOEMGP_14205 or NOEMGP_15045.
- NAD + (S)-Hydroxyoctanoyl-CoA <-> H+ + NADH + 3-Oxooctanoyl-CoA in the cytosol. (S)-Hydroxyoctanoyl-CoA:NAD+ oxidoreductase (EC 1.1.1.35), encoded by NOEMGP_10635 or NOEMGP_14205 or NOEMGP_15045.
- NAD + (S)-Hydroxyhexanoyl-CoA <-> H+ + NADH + 3-Oxohexanoyl-CoA in the cytosol. (S)-Hydroxyhexanoyl-CoA:NAD+ oxidoreductase (EC 1.1.1.35), encoded by NOEMGP_10635 or NOEMGP_14205 or NOEMGP_15045.
- NAD + (S)-3-Hydroxyacyl-CoA <-> H+ + NADH + 3-Oxoacyl-CoA in the cytosol. (3S)-3-Hydroxyacyl-CoA:NAD+ oxidoreductase (EC 1.1.1.35), encoded by NOEMGP_10635 or NOEMGP_14205 or NOEMGP_15045.
- H+ + NADH + 3-Oxotetradecanoyl-CoA -> NAD + (S)-3-Hydroxytetradecanoyl-CoA in the cytosol. (S)-3-Hydroxytetradecanoyl-CoA:NAD+ oxidoreductase (EC 1.1.1.35), encoded by NOEMGP_10635 or NOEMGP_14205 or NOEMGP_15045.
- NAD + 3-Hydroxy-OPC8-CoA <-> H+ + NADH + 3-Oxo-OPC8-CoA in the cytosol. rxn07680 (EC 1.1.1.35), encoded by NOEMGP_10635 or NOEMGP_14205 or NOEMGP_15045.
- NAD + 3-Hydroxy-OPC6-CoA <-> H+ + NADH + 3-Oxo-OPC6-CoA in the cytosol. rxn07684 (EC 1.1.1.35), encoded by NOEMGP_10635 or NOEMGP_14205 or NOEMGP_15045.
- NAD + 3-Hydroxy-OPC4-CoA <-> H+ + NADH + 3-Oxo-OPC4-CoA in the cytosol. rxn07688 (EC 1.1.1.35), encoded by NOEMGP_10635 or NOEMGP_14205 or NOEMGP_15045.
- NAD + (6Z,9Z,12Z,15Z,18Z,21Z)-3-Hydroxytetracosahexa-6,9,12,15,18,21- enoyl-CoA <-> H+ + NADH + (6Z,9Z,12Z,15Z,18Z,21Z)-3-Oxotetracosahexa-6,9,12,15,18,21-enoyl-CoA in the cytosol. rxn07726 (EC 1.1.1.35, 1.1.1.211), encoded by NOEMGP_10635 or NOEMGP_14205 or NOEMGP_15045.
- NAD + (6Z,9Z,12Z,15Z,18Z)-3-Hydroxytetracosapenta-6,9,12,15,18-enoyl-CoA <-> H+ + NADH + (6Z,9Z,12Z,15Z,18Z)-3-Oxotetracosapenta-6,9,12,15,18-enoyl-CoA in the cytosol. rxn07742 (EC 1.1.1.35, 1.1.1.211), encoded by NOEMGP_10635 or NOEMGP_14205 or NOEMGP_15045.

Genes: NOEMGP_10635, NOEMGP_14205, NOEMGP_15045